# Toluene degradation - Mycobacterium avium subsp. paratuberculosis E1
KEGG pathway mavi00623
Organism: Mycobacterium avium subsp. paratuberculosis E1 (Prokaryotes > Bacteria > Actinomycetota > Mycobacterium)
Genes are placed on KEGG's reference pathway by orthology. The organism may not use every step.
Class: Metabolism > Xenobiotics biodegradation and metabolism

Reactions
- E-Phenylitaconyl-CoA => (2S)-[(R)-Hydroxy(phenyl)methyl]succinyl-CoA. E-Phenylitaconyl-CoA + H2O <=> (2S)-[(R)-Hydroxy(phenyl)methyl]succinyl-CoA (R05599, EC 4.2.1.180). Catalysed by (E)-benzylidenesuccinyl-CoA hydratase: RC58_10730.
- 3-Chloro-2-methyldienelactone => 3-Chloro-2-methylmaleylacetate. 3-Chloro-2-methyldienelactone + H2O <=> 3-Chloro-2-methylmaleylacetate (R09220, EC 3.1.1.45). Catalysed by carboxymethylenebutenolidase: RC58_04610, RC58_10090.
- 2-Chloro-5-methyl-cis-dienelactone => 2-Chloro-5-methylmaleylacetate. 2-Chloro-5-methyl-cis-dienelactone + H2O <=> 2-Chloro-5-methylmaleylacetate (R09222, EC 3.1.1.45). Catalysed by carboxymethylenebutenolidase: RC58_04610, RC58_10090.
